Microbial metabolism in diverse environments - Streptomyces citrinus
KEGG pathway scit01120
Organism: Streptomyces citrinus (Prokaryotes > Bacteria > Actinomycetota > Streptomyces)
The steps and any description are KEGG's general ones. This genome's genes are matched to them by orthology.
Only part of this genome's gene assignments is listed here.
Class: Pathway map

## Pentose phosphate pathway, oxidative phase, glucose-6P => ribulose-5P (module M00006, complete in this genome)
1) beta-D-Glucose 6-phosphate <=> D-Glucono-1,5-lactone 6-phosphate. beta-D-Glucose 6-phosphate + NADP+ <=> D-Glucono-1,5-lactone 6-phosphate + NADPH + H+ (R02736, EC 1.1.1.363, 1.1.1.49). Catalysed by glucose-6-phosphate 1-dehydrogenase: zwf (V2W30_07935), zwf (V2W30_09685). Alternatively: beta-D-Glucose 6-phosphate + NAD+ <=> D-Glucono-1,5-lactone 6-phosphate + NADH + H+ (R10907, EC 1.1.1.363). Catalysed by glucose-6-phosphate 1-dehydrogenase: zwf.
2) D-Glucono-1,5-lactone 6-phosphate <=> 6-Phospho-D-gluconate. D-Glucono-1,5-lactone 6-phosphate + H2O <=> 6-Phospho-D-gluconate (R02035, EC 3.1.1.31). Catalysed by 6-phosphogluconolactonase: pgl (V2W30_09695).
3) 6-Phospho-D-gluconate <=> D-Ribulose 5-phosphate. 6-Phospho-D-gluconate + NADP+ <=> D-Ribulose 5-phosphate + CO2 + NADPH + H+ (R01528, EC 1.1.1.44). Catalysed by 6-phosphogluconate dehydrogenase: gnd (V2W30_07920), gnd (V2W30_20085), gndA (V2W30_35595). Alternatively: 6-Phospho-D-gluconate + NAD+ <=> D-Ribulose 5-phosphate + CO2 + NADH + H+ (R10221, EC 1.1.1.343). Catalysed by 6-phosphogluconate dehydrogenase: gnd, gndA.

## Pentose phosphate pathway, non-oxidative phase, fructose-6P => ribose-5P (module M00007, complete in this genome)
1) D-Fructose 6-phosphate + D-Glyceraldehyde 3-phosphate <=> D-Erythrose 4-phosphate + D-Xylulose 5-phosphate (R01067, EC 2.2.1.1). Catalysed by transketolase: tkt (V2W30_09675).
2) D-Erythrose 4-phosphate + D-Fructose 6-phosphate <=> Sedoheptulose 7-phosphate + D-Glyceraldehyde 3-phosphate. Sedoheptulose 7-phosphate + D-Glyceraldehyde 3-phosphate <=> D-Erythrose 4-phosphate + D-Fructose 6-phosphate (R08575, EC 2.2.1.2). Catalysed by transaldolase: tal (V2W30_07940), tal (V2W30_09680).
3) Sedoheptulose 7-phosphate + D-Glyceraldehyde 3-phosphate <=> D-Ribose 5-phosphate + D-Xylulose 5-phosphate (R01641, EC 2.2.1.1). Catalysed by transketolase: tkt.
4) D-Xylulose 5-phosphate <=> D-Ribulose 5-phosphate. D-Ribulose 5-phosphate <=> D-Xylulose 5-phosphate (R01529, EC 5.1.3.1). Catalysed by ribulose-phosphate 3-epimerase: rpe (V2W30_06505).
5) D-Ribulose 5-phosphate <=> D-Ribose 5-phosphate. Reaction R01056.

## Ectoine biosynthesis, aspartate => ectoine (module M00033, complete in this genome)
1) L-Aspartate <=> 4-Phospho-L-aspartate. ATP + L-Aspartate <=> ADP + 4-Phospho-L-aspartate (R00480, EC 2.7.2.4). Catalysed by aspartate kinase: V2W30_21230.
2) 4-Phospho-L-aspartate <=> L-Aspartate 4-semialdehyde. Reaction R02291.
3) L-Aspartate 4-semialdehyde <=> L-2,4-Diaminobutanoate. Reaction R06977.
4) L-2,4-Diaminobutanoate <=> N(gamma)-Acetyldiaminobutyrate. L-2,4-Diaminobutanoate + Acetyl-CoA <=> N(gamma)-Acetyldiaminobutyrate + CoA (R06978, EC 2.3.1.178). Catalysed by L-2,4-diaminobutyric acid acetyltransferase: ectA (V2W30_09255).
5) N(gamma)-Acetyldiaminobutyrate <=> Ectoine. N(gamma)-Acetyldiaminobutyrate <=> H2O + Ectoine (R06979, EC 4.2.1.108). Catalysed by L-ectoine synthase: V2W30_09265.

## Dissimilatory nitrate reduction, nitrate => ammonia (module M00530, complete in this genome)
1) Nitrate <=> Nitrite. Nitrite + Acceptor + H2O <=> Nitrate + Reduced acceptor (R00798, EC 1.7.99.-). Catalysed by nitrate reductase / nitrite oxidoreductase, beta subunit: narH (V2W30_32835); nitrate reductase gamma subunit: narI (V2W30_32825). Alternatively: Nitrate + Hydroquinone <=> Nitrite + Quinone + H2O (R09497, EC 1.7.5.1). Catalysed by nitrate reductase / nitrite oxidoreductase, beta subunit: narH; nitrate reductase gamma subunit: narI.
2) Nitrite <=> Ammonia. Ammonia + 3 NAD+ + 2 H2O <=> Nitrite + 3 NADH + 3 H+ (R00787, EC 1.7.1.15). Catalysed by nitrite reductase (NADH) small subunit: nirD (V2W30_12915).

## Assimilatory sulfate reduction, sulfate => H2S (module M00176, complete in this genome)
1) Sulfate <=> Adenylyl sulfate. ATP + Sulfate <=> Diphosphate + Adenylyl sulfate (R00529, EC 2.7.7.4). Catalysed by sulfate adenylyltransferase subunit 2: cysD (V2W30_30385), cysD (V2W30_31065).
2) Adenylyl sulfate <=> 3'-Phosphoadenylyl sulfate. ATP + Adenylyl sulfate <=> ADP + 3'-Phosphoadenylyl sulfate (R00509, EC 2.7.1.25). Catalysed by adenylylsulfate kinase: cysC (V2W30_30390), cysC (V2W30_31070).
3) 3'-Phosphoadenylyl sulfate <=> Sulfite. Reaction R02021.
4) Sulfite <=> Hydrogen sulfide. Reaction R00858 or R00859.

## Pentose phosphate pathway (Pentose phosphate cycle) (module M00004, partly present)
1) beta-D-Glucose 6-phosphate <=> D-Glucono-1,5-lactone 6-phosphate. Reaction R02736 (zwf), as in step 1 of module M00006. Alternatively: Reaction R10907 (zwf), as in step 1 of module M00006.
2) D-Glucono-1,5-lactone 6-phosphate <=> 6-Phospho-D-gluconate. Reaction R02035 (pgl), as in step 2 of module M00006.
3) 6-Phospho-D-gluconate <=> D-Ribulose 5-phosphate. Reaction R01528 (gnd, gndA), as in step 3 of module M00006. Alternatively: Reaction R10221 (gnd, gndA), as in step 3 of module M00006.
4) D-Ribulose 5-phosphate <=> D-Xylulose 5-phosphate. Reaction R01529 (rpe), as in step 4 of module M00007.
5) From the product of step 3: D-Ribulose 5-phosphate <=> D-Ribose 5-phosphate. Reaction R01056.
6) D-Ribose 5-phosphate + D-Xylulose 5-phosphate <=> Sedoheptulose 7-phosphate + D-Glyceraldehyde 3-phosphate. Reaction R01641 (tkt), as in step 3 of module M00007.
7) Sedoheptulose 7-phosphate + D-Glyceraldehyde 3-phosphate <=> D-Erythrose 4-phosphate + D-Fructose 6-phosphate. Reaction R08575 (tal), as in step 2 of module M00007.
8) D-Erythrose 4-phosphate + D-Xylulose 5-phosphate <=> D-Fructose 6-phosphate + D-Glyceraldehyde 3-phosphate. Reaction R01067 (tkt), as in step 1 of module M00007.
9) D-Fructose 6-phosphate <=> alpha-D-Glucose 6-phosphate. alpha-D-Glucose 6-phosphate <=> D-Fructose 6-phosphate (R13199, EC 5.3.1.9). Catalysed by glucose-6-phosphate isomerase: pgi (V2W30_07925), pgi (V2W30_09705).
10) alpha-D-Glucose 6-phosphate <=> beta-D-Glucose 6-phosphate (R02739, EC 5.3.1.9). Catalysed by glucose-6-phosphate isomerase: pgi.

## Reductive pentose phosphate cycle (Calvin cycle) (module M00165, partly present)
1) CO2 + D-Ribulose 1,5-bisphosphate <=> 3-Phospho-D-glycerate. Reaction R00024.
2) 3-Phospho-D-glycerate <=> 3-Phospho-D-glyceroyl phosphate. Reaction R01512.
3) 3-Phospho-D-glyceroyl phosphate <=> D-Glyceraldehyde 3-phosphate. D-Glyceraldehyde 3-phosphate + Orthophosphate + NAD+ <=> 3-Phospho-D-glyceroyl phosphate + NADH + H+ (R01061, EC 1.2.1.12). Catalysed by glyceraldehyde 3-phosphate dehydrogenase (phosphorylating): gap (V2W30_09745), gap (V2W30_35490).
4) D-Glyceraldehyde 3-phosphate <=> Glycerone phosphate (R01015, EC 5.3.1.1). Catalysed by triosephosphate isomerase (TIM): tpiA (V2W30_09735).
5) D-Glyceraldehyde 3-phosphate + Glycerone phosphate <=> D-Fructose 1,6-bisphosphate. Reaction R01068.
6) D-Fructose 1,6-bisphosphate <=> D-Fructose 6-phosphate. D-Fructose 1,6-bisphosphate + H2O <=> D-Fructose 6-phosphate + Orthophosphate (R00762, EC 3.1.3.11). Catalysed by fructose-1,6-bisphosphatase II: glpX (V2W30_25465).
7) D-Fructose 6-phosphate + D-Glyceraldehyde 3-phosphate <=> D-Erythrose 4-phosphate + D-Xylulose 5-phosphate. Reaction R01067 (tkt), as in step 1 of module M00007.
8) D-Erythrose 4-phosphate + Glycerone phosphate <=> Sedoheptulose 1,7-bisphosphate. Reaction R01829.
9) From the product of step 7: D-Erythrose 4-phosphate + D-Fructose 6-phosphate <=> Sedoheptulose 7-phosphate + D-Glyceraldehyde 3-phosphate. Reaction R08575 (tal), as in step 2 of module M00007.
10) From the product of step 8: Sedoheptulose 1,7-bisphosphate <=> Sedoheptulose 7-phosphate. Reaction R01845.
11) Sedoheptulose 7-phosphate + D-Glyceraldehyde 3-phosphate <=> D-Ribose 5-phosphate + D-Xylulose 5-phosphate. Reaction R01641 (tkt), as in step 3 of module M00007.
12) D-Ribose 5-phosphate <=> D-Ribulose 5-phosphate. Reaction R01056.
13) From the product of step 11: D-Xylulose 5-phosphate <=> D-Ribulose 5-phosphate. Reaction R01529 (rpe), as in step 4 of module M00007.
14) D-Ribulose 5-phosphate <=> D-Ribulose 1,5-bisphosphate. Reaction R01523.

## F420 biosynthesis, archaea (module M00378, partly present)
1) 5-Amino-6-(1-D-ribitylamino)uracil <=> 5-Amino-5-(4-hydroxybenzyl)-6-(D-ribitylimino)-5,6-dihydrouracil. Reaction R12161.
2) 5-Amino-5-(4-hydroxybenzyl)-6-(D-ribitylimino)-5,6-dihydrouracil <=> 7,8-Didemethyl-8-hydroxy-5-deazariboflavin. Reaction R12162.
3) New starting compound: (2S)-2-Phospholactate <=> (2S)-Lactyl-2-diphospho-5'-guanosine. (2S)-2-Phospholactate + GTP <=> (2S)-Lactyl-2-diphospho-5'-guanosine + Diphosphate (R09397, EC 2.7.7.68). Catalysed by 2-phospho-L-lactate/phosphoenolpyruvate guanylyltransferase: cofC (V2W30_28415).
4) (2S)-Lactyl-2-diphospho-5'-guanosine + 7,8-Didemethyl-8-hydroxy-5-deazariboflavin <=> Coenzyme F420-0. 7,8-Didemethyl-8-hydroxy-5-deazariboflavin + (2S)-Lactyl-2-diphospho-5'-guanosine <=> Coenzyme F420-0 + GMP (R09398, EC 2.7.8.28). Catalysed by LPPG:FO 2-phospho-L-lactate transferase: cofD (V2W30_23800).
5) Coenzyme F420-0 <=> Coenzyme F420-1. Coenzyme F420-0 + GTP + L-Glutamate <=> Coenzyme F420-1 + GDP + Orthophosphate (R09399, EC 6.3.2.31). Catalysed by dehydro coenzyme F420 reductase / coenzyme F420-0:L-glutamate ligase / coenzyme F420-1:gamma-L-glutamate ligase: V2W30_23795.
6) Coenzyme F420-1 <=> Coenzyme F420. Coenzyme F420-1 + GTP + L-Glutamate <=> Coenzyme F420 + GDP + Orthophosphate (R09400, EC 6.3.2.34). Catalysed by dehydro coenzyme F420 reductase / coenzyme F420-0:L-glutamate ligase / coenzyme F420-1:gamma-L-glutamate ligase: V2W30_23795.

## C4-dicarboxylic acid cycle, NADP - malic enzyme type (module M00172, partly present)
1) Phosphoenolpyruvate <=> Oxaloacetate. Orthophosphate + Oxaloacetate <=> H2O + Phosphoenolpyruvate + CO2 (R00345, EC 4.1.1.31). Catalysed by phosphoenolpyruvate carboxylase: ppc (V2W30_23235).
2) Oxaloacetate <=> (S)-Malate. Reaction R00343.
3) (S)-Malate <=> Pyruvate + CO2. Reaction R00216.
4) Pyruvate <=> Phosphoenolpyruvate. ATP + Pyruvate + Orthophosphate <=> AMP + Phosphoenolpyruvate + Diphosphate (R00206, EC 2.7.9.1). Catalysed by pyruvate, orthophosphate dikinase: ppdK (V2W30_02145), ppdK (V2W30_12945).

## Further reactions
3-Hydroxypropionyl-CoA <=> Propenoyl-CoA. 3-Hydroxypropionyl-CoA <=> Propenoyl-CoA + H2O (R03045, EC 4.2.1.17). Catalysed by enoyl-CoA hydratase: V2W30_27705.
(S)-Methylmalonyl-CoA <=> (R)-Methylmalonyl-CoA. (R)-Methylmalonyl-CoA <=> (S)-Methylmalonyl-CoA (R02765, EC 5.1.99.1). Catalysed by methylmalonyl-CoA/ethylmalonyl-CoA epimerase: mce (V2W30_27325).
Succinate <=> Fumarate. Quinone + Succinate <=> Hydroquinone + Fumarate (R02164, EC 1.3.5.1). Catalysed by succinate dehydrogenase flavoprotein subunit: V2W30_25695.
Crotonoyl-CoA <=> (S)-3-Hydroxybutanoyl-CoA. (S)-3-Hydroxybutanoyl-CoA <=> Crotonoyl-CoA + H2O (R03026, EC 4.2.1.17). Catalysed by enoyl-CoA hydratase: V2W30_27705.
Acetoacetyl-CoA <=> Acetyl-CoA. 2 Acetyl-CoA <=> CoA + Acetoacetyl-CoA (R00238, EC 2.3.1.9). Catalysed by acetyl-CoA C-acetyltransferase: V2W30_27330.
4-Hydroxy-2-oxopentanoate <=> Pyruvate + Acetaldehyde. Acetaldehyde + Pyruvate <=> 4-Hydroxy-2-oxopentanoate (R00750, EC 4.1.3.39). Catalysed by 4-hydroxy 2-oxovalerate aldolase: dmpG (V2W30_00415).
Acetaldehyde <=> Acetyl-CoA. Acetaldehyde + CoA + NAD+ <=> Acetyl-CoA + NADH + H+ (R00228, EC 1.2.1.10). Catalysed by acetaldehyde dehydrogenase / alcohol dehydrogenase: adhE (V2W30_08385).
Acetyl-CoA <=> Pyruvate. 2 Reduced ferredoxin + Acetyl-CoA + CO2 + 2 H+ <=> 2 Oxidized ferredoxin + Pyruvate + CoA (R01196, EC 1.2.7.11). Catalysed by 2-oxoglutarate/2-oxoacid ferredoxin oxidoreductase subunit beta: V2W30_14950, V2W30_16695.
Succinate <=> Succinyl-CoA. ATP + Succinate + CoA <=> ADP + Orthophosphate + Succinyl-CoA (R00405, EC 6.2.1.5). Catalysed by succinyl-CoA synthetase alpha subunit: sucD (V2W30_24160), sucD (V2W30_33135); succinyl-CoA synthetase beta subunit: sucC (V2W30_24155), sucC (V2W30_33130).
Succinyl-CoA <=> 2-Oxoglutarate. 2 Reduced ferredoxin + Succinyl-CoA + CO2 + 2 H+ <=> 2 Oxidized ferredoxin + 2-Oxoglutarate + CoA (R01197, EC 1.2.7.11, 1.2.7.3). Catalysed by 2-oxoglutarate/2-oxoacid ferredoxin oxidoreductase subunit beta: V2W30_14950, V2W30_16695.
Isocitrate <=> cis-Aconitate. Isocitrate <=> cis-Aconitate + H2O (R01900, EC 4.2.1.3). Catalysed by aconitate hydratase A / 2-methylisocitrate dehydratase: acnA (V2W30_30455).
cis-Aconitate <=> Citrate. Citrate <=> cis-Aconitate + H2O (R01325, EC 4.2.1.3). Catalysed by aconitate hydratase A / 2-methylisocitrate dehydratase: acnA.
(2S)-Ethylmalonyl-CoA <=> (2R)-Ethylmalonyl-CoA (R09979, EC 5.1.99.1). Catalysed by methylmalonyl-CoA/ethylmalonyl-CoA epimerase: mce.
2-Oxoglutarate <=> L-Glutamate. L-Glutamate + NADP+ + H2O <=> 2-Oxoglutarate + Ammonia + NADPH + H+ (R00248, EC 1.4.1.13). Catalysed by glutamate synthase (NADPH) large chain: gltB (V2W30_10370).
5-Aminopentanoate <=> 5-Oxopentanoate. 5-Aminopentanoate + 2-Oxoglutarate <=> 5-Oxopentanoate + L-Glutamate (R02274, EC 2.6.1.48). Catalysed by 4-aminobutyrate aminotransferase / (S)-3-amino-2-methylpropionate transaminase / 5-aminovalerate transaminase: gabT (V2W30_28995).
5-Oxopentanoate <=> Glutarate. 5-Oxopentanoate + NAD+ + H2O <=> Glutarate + NADH + H+ (R02401, EC 1.2.1.20). Catalysed by succinate-semialdehyde dehydrogenase / glutarate-semialdehyde dehydrogenase: V2W30_15900.
(S)-2-Hydroxyglutarate <=> 2-Oxoglutarate. (S)-2-Hydroxyglutarate + Quinone <=> 2-Oxoglutarate + Hydroquinone (R12217, EC 1.1.5.13). Catalysed by (S)-2-hydroxyglutarate dehydrogenase: lhgO (V2W30_18850).
D-Glycerate <=> 2-Phospho-D-glycerate. D-Glycerate + ATP <=> 2-Phospho-D-glycerate + ADP (R08572, EC 2.7.1.165). Catalysed by glycerate 2-kinase: V2W30_32390.
2-Phospho-D-glycerate <=> Phosphoenolpyruvate. 2-Phospho-D-glycerate <=> Phosphoenolpyruvate + H2O (R00658, EC 4.2.1.11). Catalysed by enolase 1/2/3: eno (V2W30_23425).
Phenylacetic acid <=> Phenylacetyl-CoA. ATP + Phenylacetic acid + CoA <=> AMP + Diphosphate + Phenylacetyl-CoA (R02539, EC 6.2.1.30). Catalysed by phenylacetate-CoA ligase: paaK (V2W30_02780).
Phenylacetyl-CoA <=> 2-(1,2-Epoxy-1,2-dihydrophenyl)acetyl-CoA. Phenylacetyl-CoA + Oxygen + NADPH + H+ <=> 2-(1,2-Epoxy-1,2-dihydrophenyl)acetyl-CoA + H2O + NADP+ (R09838, EC 1.14.13.149). Catalysed by ring-1,2-phenylacetyl-CoA epoxidase subunit PaaA: paaA (V2W30_20330); ring-1,2-phenylacetyl-CoA epoxidase subunit PaaB: paaB (V2W30_20325); ring-1,2-phenylacetyl-CoA epoxidase subunit PaaC: paaC (V2W30_20320); ring-1,2-phenylacetyl-CoA epoxidase subunit PaaD: paaD (V2W30_20315); ring-1,2-phenylacetyl-CoA epoxidase subunit PaaE: paaE (V2W30_20310).
5-Carboxy-2-pentenoyl-CoA <=> (3S)-3-Hydroxyadipyl-CoA. 5-Carboxy-2-pentenoyl-CoA + H2O <=> (3S)-3-Hydroxyadipyl-CoA (R06942, EC 4.2.1.17). Catalysed by enoyl-CoA hydratase: V2W30_27705.
Acetyl phosphate <=> Acetyl-CoA. Acetyl-CoA + Orthophosphate <=> CoA + Acetyl phosphate (R00230, EC 2.3.1.8). Catalysed by phosphate acetyltransferase: pta (V2W30_27465).
Acetate <=> Acetyl-CoA. ATP + Acetate + CoA <=> AMP + Diphosphate + Acetyl-CoA (R00235, EC 6.2.1.1). Catalysed by acetyl-CoA synthetase: acs (V2W30_21480), V2W30_31740.
5,10-Methylenetetrahydrofolate <=> 5-Methyltetrahydrofolate. 5-Methyltetrahydrofolate + NAD+ <=> 5,10-Methylenetetrahydrofolate + NADH + H+ (R07168, EC 1.5.1.54). Catalysed by methylenetetrahydrofolate reductase (NADH): metF (V2W30_10835).
(2R)-O-Phospho-3-sulfolactate <=> (2R)-3-Sulfolactate. (2R)-O-Phospho-3-sulfolactate + H2O <=> (2R)-3-Sulfolactate + Orthophosphate (R05789, EC 3.1.3.71). Catalysed by 2-phosphosulfolactate phosphatase: V2W30_32080.
2-Dehydro-3-deoxy-6-phospho-D-gluconate <=> Pyruvate + D-Glyceraldehyde 3-phosphate. 2-Dehydro-3-deoxy-6-phospho-D-gluconate <=> D-Glyceraldehyde 3-phosphate + Pyruvate (R05605, EC 4.1.2.14). Catalysed by 2-dehydro-3-deoxyphosphogluconate aldolase / (4S)-4-hydroxy-2-oxoglutarate aldolase: V2W30_22450.
3-Oxopropanoate <=> Acetyl-CoA. 3-Oxopropanoate + CoA + NAD+ <=> Acetyl-CoA + CO2 + NADH + H+ (R00705, EC 1.2.1.18, 1.2.1.27). Catalysed by malonate-semialdehyde dehydrogenase (acetylating) / methylmalonate-semialdehyde dehydrogenase: mmsA (V2W30_14245).
3-Oxopropanoate <=> Acetyl-CoA. 3-Oxopropanoate + CoA + NADP+ <=> Acetyl-CoA + CO2 + NADPH + H+ (R00706, EC 1.2.1.18). Catalysed by malonate-semialdehyde dehydrogenase (acetylating) / methylmalonate-semialdehyde dehydrogenase: mmsA.
D-Fructose 6-phosphate <=> D-Fructose 1,6-bisphosphate. ATP + D-Fructose 6-phosphate <=> ADP + D-Fructose 1,6-bisphosphate (R00756, EC 2.7.1.11). Catalysed by ATP-dependent phosphofructokinase / diphosphate-dependent phosphofructokinase: V2W30_10920, V2W30_27470.
2-Oxo-2,3-dihydrofuran-5-acetate <=> 3-Oxoadipate. 2-Oxo-2,3-dihydrofuran-5-acetate + H2O <=> 3-Oxoadipate (R02991, EC 3.1.1.24). Catalysed by 3-oxoadipate enol-lactonase / 4-carboxymuconolactone decarboxylase: pcaC (V2W30_32145), pcaD (V2W30_33870).
(Z)-But-2-ene-1,2,3-tricarboxylate <=> (2S,3R)-3-Hydroxybutane-1,2,3-tricarboxylate. (2S,3R)-3-Hydroxybutane-1,2,3-tricarboxylate <=> (Z)-But-2-ene-1,2,3-tricarboxylate + H2O (R04425, EC 4.2.1.99). Catalysed by aconitate hydratase A / 2-methylisocitrate dehydratase: acnA.
Acetaldehyde <=> Acetate. Acetaldehyde + NAD+ + H2O <=> Acetate + NADH + H+ (R00710, EC 1.2.1.3). Catalysed by aldehyde dehydrogenase (NAD+): V2W30_08160, V2W30_21745.
Acetaldehyde <=> Acetate. Acetaldehyde + NADP+ + H2O <=> Acetate + NADPH + H+ (R00711, EC 1.2.1.-). Catalysed by aldehyde dehydrogenase: V2W30_37335.
Fumarate + Acetoacetate <=> 4-Fumarylacetoacetate. Acetoacetate + Fumarate <=> 4-Fumarylacetoacetate + H2O (R01364, EC 3.7.1.2). Catalysed by fumarylacetoacetase: fahA (V2W30_16785).
(S)-Malate <=> Glyoxylate. (S)-Malate + CoA <=> Acetyl-CoA + H2O + Glyoxylate (R00472, EC 2.3.3.9). Catalysed by malate synthase: aceB (V2W30_31900).
Pyruvate <=> Phosphoenolpyruvate. ATP + Pyruvate <=> ADP + Phosphoenolpyruvate (R00200, EC 2.7.1.40). Catalysed by pyruvate kinase: pyk (V2W30_10205), pyk (V2W30_27455).
Phosphoenolpyruvate <=> Enolpyruvoyl-2-diphospho-5'-guanosine. Phosphoenolpyruvate + GTP <=> Enolpyruvoyl-2-diphospho-5'-guanosine + Diphosphate (R12646, EC 2.7.7.105). Catalysed by 2-phospho-L-lactate/phosphoenolpyruvate guanylyltransferase: cofC.
Enolpyruvoyl-2-diphospho-5'-guanosine + 7,8-Didemethyl-8-hydroxy-5-deazariboflavin <=> Dehydro coenzyme F420-0. Enolpyruvoyl-2-diphospho-5'-guanosine + 7,8-Didemethyl-8-hydroxy-5-deazariboflavin <=> GMP + Dehydro coenzyme F420-0 (R12648, EC 2.7.8.28). Catalysed by LPPG:FO 2-phospho-L-lactate transferase: cofD.
Dehydro coenzyme F420-0 <=> Coenzyme F420-0. Coenzyme F420-0 + FMN <=> Dehydro coenzyme F420-0 + Reduced FMN (R12720, EC 1.3.8.17). Catalysed by dehydro coenzyme F420 reductase / coenzyme F420-0:L-glutamate ligase / coenzyme F420-1:gamma-L-glutamate ligase: V2W30_23795.
Pyruvate <=> Acetyl-CoA. Pyruvate + CoA + NAD+ <=> Acetyl-CoA + CO2 + NADH + H+ (R00209, EC 1.2.1.104). Catalysed by pyruvate dehydrogenase E1 component: aceE (V2W30_11225), aceE (V2W30_12415); dihydrolipoyl dehydrogenase: lpdA (V2W30_11210); pyruvate dehydrogenase E2 component (dihydrolipoyllysine-residue acetyltransferase): sucB (V2W30_11215).
Pyruvate <=> Acetyl-CoA. Acetyl-CoA + Formate <=> CoA + Pyruvate (R00212, EC 2.3.1.54). Catalysed by formate C-acetyltransferase: pflB (V2W30_22890).
Succinate semialdehyde <=> Succinate. Succinate semialdehyde + NAD+ + H2O <=> Succinate + NADH + H+ (R00713, EC 1.2.1.16). Catalysed by succinate-semialdehyde dehydrogenase / glutarate-semialdehyde dehydrogenase: V2W30_15900.
Succinate semialdehyde <=> Succinate. Succinate semialdehyde + NADP+ + H2O <=> Succinate + NADPH + H+ (R00714, EC 1.2.1.16, 1.2.1.79). Catalysed by succinate-semialdehyde dehydrogenase / glutarate-semialdehyde dehydrogenase: V2W30_15900.
L-Glutamate <=> L-Glutamine. 2 L-Glutamate + NADP+ <=> L-Glutamine + 2-Oxoglutarate + NADPH + H+ (R00114, EC 1.4.1.13). Catalysed by glutamate synthase (NADPH) large chain: gltB.
2-Oxoglutarate <=> Succinyl-CoA. 2-Oxoglutarate + CoA + NAD+ <=> Succinyl-CoA + CO2 + NADH + H+ (R08549, EC 1.2.1.105). Catalysed by dihydrolipoyl dehydrogenase: lpdA.
4-Aminobutanoate <=> Succinate semialdehyde. 4-Aminobutanoate + 2-Oxoglutarate <=> Succinate semialdehyde + L-Glutamate (R01648, EC 2.6.1.19). Catalysed by 4-aminobutyrate aminotransferase / (S)-3-amino-2-methylpropionate transaminase / 5-aminovalerate transaminase: gabT.
L-Glutamate <=> L-Glutamyl-tRNA(Glu). tRNA(Glu) + L-Glutamate + ATP <=> L-Glutamyl-tRNA(Glu) + Diphosphate + AMP (R05578, EC 6.1.1.17). Catalysed by glutamyl-tRNA synthetase: gltX (V2W30_28350).
5-Aminolevulinate <=> Porphobilinogen. 2 5-Aminolevulinate <=> Porphobilinogen + 2 H2O (R00036, EC 4.2.1.24). Catalysed by porphobilinogen synthase: hemB (V2W30_22265).
Porphobilinogen <=> Hydroxymethylbilane. 4 Porphobilinogen + H2O <=> Hydroxymethylbilane + 4 Ammonia (R00084, EC 2.5.1.61). Catalysed by hydroxymethylbilane synthase: hemC (V2W30_22255), hemC (V2W30_36830).
Uroporphyrinogen III <=> Precorrin 2. 2 S-Adenosyl-L-methionine + Uroporphyrinogen III <=> 2 S-Adenosyl-L-homocysteine + Precorrin 2 (R03194, EC 2.1.1.107). Catalysed by uroporphyrin-III C-methyltransferase / precorrin-2 dehydrogenase / sirohydrochlorin ferrochelatase: cobA (V2W30_06995).
Precorrin 2 <=> Sirohydrochlorin. Precorrin 2 + NAD+ <=> Sirohydrochlorin + NADH + H+ (R03947, EC 1.3.1.76). Catalysed by uroporphyrin-III C-methyltransferase / precorrin-2 dehydrogenase / sirohydrochlorin ferrochelatase: cobA.
3-Phospho-D-glycerate <=> 3-Phosphonooxypyruvate. 3-Phospho-D-glycerate + NAD+ <=> 3-Phosphonooxypyruvate + NADH + H+ (R01513, EC 1.1.1.95). Catalysed by D-3-phosphoglycerate dehydrogenase / 2-oxoglutarate reductase: serA (V2W30_28040).
D-Fructose 6-phosphate <=> D-Fructose 1,6-bisphosphate. Diphosphate + D-Fructose 6-phosphate <=> Orthophosphate + D-Fructose 1,6-bisphosphate (R00764, EC 2.7.1.90). Catalysed by ATP-dependent phosphofructokinase / diphosphate-dependent phosphofructokinase: V2W30_10920, V2W30_27470.
alpha-D-Glucose 6-phosphate <=> beta-D-Fructose 6-phosphate (R02740, EC 5.3.1.9). Catalysed by glucose-6-phosphate isomerase: pgi.
Homogentisate <=> 4-Maleylacetoacetate. Homogentisate + Oxygen <=> 4-Maleylacetoacetate (R02519, EC 1.13.11.5). Catalysed by homogentisate 1,2-dioxygenase: hmgA (V2W30_08210).
2,5-Dihydroxybenzoate <=> Maleylpyruvate. 2,5-Dihydroxybenzoate + Oxygen <=> Maleylpyruvate (R02656, EC 1.13.11.4). Catalysed by gentisate 1,2-dioxygenase: V2W30_04810.
3,4-Dihydroxybenzoate <=> 3-Carboxy-cis,cis-muconate. 3,4-Dihydroxybenzoate + Oxygen <=> 3-Carboxy-cis,cis-muconate (R01631, EC 1.13.11.3). Catalysed by protocatechuate 3,4-dioxygenase, alpha subunit: pcaG (V2W30_33880); protocatechuate 3,4-dioxygenase, beta subunit: pcaH (V2W30_33885).
Formate <=> CO2. Formate + NAD+ <=> H+ + CO2 + NADH (R00519, EC 1.17.1.9). Catalysed by formate dehydrogenase major subunit: fdhF (V2W30_33200); formate dehydrogenase subunit gamma: V2W30_40300.
Formaldehyde <=> Formate. Formaldehyde + NAD+ + H2O <=> Formate + NADH + H+ (R00604, EC 1.2.1.46). Catalysed by glutathione-independent formaldehyde dehydrogenase: fdhA (V2W30_09900).
Urate <=> 5-Hydroxyisourate. Urate + Oxygen + H2O <=> 5-Hydroxyisourate + Hydrogen peroxide (R02106, EC 1.7.3.3). Catalysed by urate oxidase: pucL (V2W30_31800).
5-Hydroxyisourate <=> 5-Hydroxy-2-oxo-4-ureido-2,5-dihydro-1H-imidazole-5-carboxylate. 5-Hydroxyisourate + H2O <=> 5-Hydroxy-2-oxo-4-ureido-2,5-dihydro-1H-imidazole-5-carboxylate (R06601, EC 3.5.2.17). Catalysed by 5-hydroxyisourate hydrolase: uraH (V2W30_31795).
(S)-Allantoin <=> Allantoate. (S)-Allantoin + H2O <=> Allantoate (R02425, EC 3.5.2.5). Catalysed by allantoinase: allB (V2W30_31950).
Allantoate <=> (S)-Ureidoglycolate + Urea. Allantoate + H2O <=> (S)-Ureidoglycolate + Urea (R02422, EC 3.5.3.4). Catalysed by allantoicase: alc (V2W30_13825), alc (V2W30_31955).
Urea <=> HCO3- + Ammonia. Urea + 2 H2O <=> HCO3- + 2 Ammonia (R13420, EC 3.5.1.5). Catalysed by urease subunit gamma/beta: ureA (V2W30_28165).
1,3,7-Trimethyluric acid <=> 3,6,8-Trimethylallantoin. 1,3,7-Trimethyluric acid + Oxygen + 2 H2O <=> 3,6,8-Trimethylallantoin + CO2 + Hydrogen peroxide (R07981, EC 1.7.3.3). Catalysed by urate oxidase: pucL.
D-Glucose 1-phosphate <=> UDP-glucose. UTP + D-Glucose 1-phosphate <=> Diphosphate + UDP-glucose (R00289, EC 2.7.7.9). Catalysed by UTP--glucose-1-phosphate uridylyltransferase: galU (V2W30_22945).
(R)-Lactate <=> Pyruvate. (R)-Lactate + NAD+ <=> Pyruvate + NADH + H+ (R00704, EC 1.1.1.28). Catalysed by D-lactate dehydrogenase: V2W30_10915.
Ethanol <=> Acetaldehyde. Ethanol + NAD+ <=> Acetaldehyde + NADH + H+ (R00754, EC 1.1.1.1). Catalysed by acetaldehyde dehydrogenase / alcohol dehydrogenase: adhE.
alpha-D-Glucose <=> beta-D-Glucose (R01602, EC 5.1.3.3). Catalysed by aldose 1-epimerase: V2W30_12535, V2W30_12605.
D-Glucose 1-phosphate <=> alpha-D-Glucose 6-phosphate (R00959, EC 5.4.2.2). Catalysed by phosphoglucomutase: pgm (V2W30_37810).
Butanal <=> Butanoyl-CoA. Butanal + CoA + NAD+ <=> Butanoyl-CoA + NADH + H+ (R01172, EC 1.2.1.10). Catalysed by acetaldehyde dehydrogenase / alcohol dehydrogenase: adhE.
Butanoyl-CoA <=> Crotonoyl-CoA. Butanoyl-CoA + NADP+ <=> Crotonoyl-CoA + NADPH + H+ (R09738, EC 1.3.1.86). Catalysed by crotonyl-CoA reductase: ccrA (V2W30_32460).
2-Deoxy-5-keto-D-gluconic acid <=> 2-Deoxy-5-keto-D-gluconic acid 6-phosphate. 2-Deoxy-5-keto-D-gluconic acid + ATP <=> 2-Deoxy-5-keto-D-gluconic acid 6-phosphate + ADP (R05661, EC 2.7.1.92). Catalysed by 5-dehydro-2-deoxygluconokinase: iolC (V2W30_00850).
Cholesterol <=> Cholest-4-en-3-one. Cholesterol + Oxygen <=> Cholest-4-en-3-one + Hydrogen peroxide (R01459, EC 1.1.3.6). Catalysed by cholesterol oxidase: V2W30_02420.
Pyridoxamine <=> Pyridoxal. Pyridoxamine + H2O + Oxygen <=> Pyridoxal + Ammonia + Hydrogen peroxide (R01710, EC 1.4.3.5). Catalysed by pyridoxamine 5'-phosphate oxidase: pdxH (V2W30_17635).
Pyridoxine <=> Pyridoxal. Pyridoxine + Oxygen <=> Pyridoxal + Hydrogen peroxide (R01711, EC 1.4.3.5). Catalysed by pyridoxamine 5'-phosphate oxidase: pdxH.
L-Homoserine <=> O-Phospho-L-homoserine. ATP + L-Homoserine <=> ADP + O-Phospho-L-homoserine (R01771, EC 2.7.1.39). Catalysed by homoserine kinase: thrB (V2W30_27115).
O-Phospho-L-homoserine <=> L-Threonine. O-Phospho-L-homoserine + H2O <=> L-Threonine + Orthophosphate (R01466, EC 4.2.3.1). Catalysed by threonine synthase: thrC (V2W30_17990), thrC (V2W30_27110).
Pectin <=> Pectate. Pectin + n H2O <=> n Methanol + Pectate (R02362, EC 3.1.1.11). Catalysed by pectinesterase: V2W30_09385.
L-Rhamnose <=> L-Rhamnulose (R02437, EC 5.3.1.14). Catalysed by L-rhamnose isomerase / sugar isomerase: rhaI (V2W30_36765).
L-Rhamnulose <=> L-Rhamnulose 1-phosphate. ATP + L-Rhamnulose <=> ADP + L-Rhamnulose 1-phosphate (R03014, EC 2.7.1.5). Catalysed by rhamnulokinase: V2W30_36755.
N-Succinyl-LL-2,6-diaminoheptanedioate <=> LL-2,6-Diaminoheptanedioate. N-Succinyl-LL-2,6-diaminoheptanedioate + H2O <=> Succinate + LL-2,6-Diaminoheptanedioate (R02734, EC 3.5.1.18). Catalysed by succinyl-diaminopimelate desuccinylase: dapE (V2W30_25850).
LL-2,6-Diaminoheptanedioate <=> meso-2,6-Diaminoheptanedioate (R02735, EC 5.1.1.7). Catalysed by diaminopimelate epimerase: dapF (V2W30_29650).
D-Fructose <=> D-Fructose 1-phosphate. Protein N(pi)-phospho-L-histidine + D-Fructose <=> Protein histidine + D-Fructose 1-phosphate (R03232, EC 2.7.1.202). Catalysed by fructose PTS system EIIBC or EIIC component: V2W30_22850.
2-Carboxy-2,5-dihydro-5-oxofuran-2-acetate <=> 3-Carboxy-cis,cis-muconate (R03307, EC 5.5.1.2). Catalysed by 3-carboxy-cis,cis-muconate cycloisomerase: pcaB (V2W30_33875).
2-Carboxy-2,5-dihydro-5-oxofuran-2-acetate <=> 2-Oxo-2,3-dihydrofuran-5-acetate. 2-Carboxy-2,5-dihydro-5-oxofuran-2-acetate <=> 2-Oxo-2,3-dihydrofuran-5-acetate + CO2 (R03470, EC 4.1.1.44). Catalysed by 3-oxoadipate enol-lactonase / 4-carboxymuconolactone decarboxylase: pcaC, pcaD.
(2E)-5-Methylhexa-2,4-dienoyl-CoA <=> 3-Hydroxy-5-methylhex-4-enoyl-CoA. (2E)-5-Methylhexa-2,4-dienoyl-CoA + H2O <=> 3-Hydroxy-5-methylhex-4-enoyl-CoA (R08093, EC 4.2.1.17). Catalysed by enoyl-CoA hydratase: V2W30_27705.
4-Hydroxyphenylglyoxylate <=> 4-Hydroxybenzaldehyde. 4-Hydroxyphenylglyoxylate <=> 4-Hydroxybenzaldehyde + CO2 (R02672, EC 4.1.1.7). Catalysed by benzoylformate decarboxylase: mdlC (V2W30_34775).
O-Phospho-L-serine <=> 3-Phosphonooxypyruvate. O-Phospho-L-serine + 2-Oxoglutarate <=> 3-Phosphonooxypyruvate + L-Glutamate (R04173, EC 2.6.1.52). Catalysed by phosphoserine aminotransferase: serC (V2W30_17720).
2,3,4,5-Tetrahydrodipicolinate <=> (2S,4S)-4-Hydroxy-2,3,4,5-tetrahydrodipicolinate. 2,3,4,5-Tetrahydrodipicolinate + NAD+ + H2O <=> (2S,4S)-4-Hydroxy-2,3,4,5-tetrahydrodipicolinate + NADH + H+ (R04198, EC 1.17.1.8). Catalysed by 4-hydroxy-tetrahydrodipicolinate reductase: dapB (V2W30_29375).
2,3,4,5-Tetrahydrodipicolinate <=> (2S,4S)-4-Hydroxy-2,3,4,5-tetrahydrodipicolinate. 2,3,4,5-Tetrahydrodipicolinate + NADP+ + H2O <=> (2S,4S)-4-Hydroxy-2,3,4,5-tetrahydrodipicolinate + NADPH + H+ (R04199, EC 1.17.1.8). Catalysed by 4-hydroxy-tetrahydrodipicolinate reductase: dapB.
2,3,4,5-Tetrahydrodipicolinate <=> N-Succinyl-2-L-amino-6-oxoheptanedioate. Succinyl-CoA + 2,3,4,5-Tetrahydrodipicolinate + H2O <=> CoA + N-Succinyl-2-L-amino-6-oxoheptanedioate (R04365, EC 2.3.1.117). Catalysed by 2,3,4,5-tetrahydropyridine-2,6-dicarboxylate N-succinyltransferase: dapD (V2W30_09555).
Chloroacetaldehyde <=> Chloroacetic acid. Chloroacetaldehyde + NAD+ + H2O <=> Chloroacetic acid + NADH + H+ (R05286, EC 1.2.1.3). Catalysed by aldehyde dehydrogenase (NAD+): V2W30_08160, V2W30_21745.
Chloroacetic acid <=> Glycolate. Chloroacetic acid + H2O <=> Glycolate + Hydrochloric acid (R05287, EC 3.8.1.2). Catalysed by 2-haloacid dehalogenase: V2W30_38540.
trans-3-Chloro-2-propene-1-ol <=> trans-3-Chloroallyl aldehyde. trans-3-Chloro-2-propene-1-ol + NAD+ <=> trans-3-Chloroallyl aldehyde + NADH + H+ (R05233, EC 1.1.1.1). Catalysed by acetaldehyde dehydrogenase / alcohol dehydrogenase: adhE.
trans-3-Chloroallyl aldehyde <=> trans-3-Chloroacrylic acid. trans-3-Chloroallyl aldehyde + H2O <=> trans-3-Chloroacrylic acid + 2 H+ (R05237, EC 1.2.1.3). Catalysed by aldehyde dehydrogenase (NAD+): V2W30_08160, V2W30_21745.
cis-3-Chloro-2-propene-1-ol <=> cis-3-Chloroallyl aldehyde. cis-3-Chloro-2-propene-1-ol + NAD+ <=> cis-3-Chloroallyl aldehyde + NADH + H+ (R05234, EC 1.1.1.1). Catalysed by acetaldehyde dehydrogenase / alcohol dehydrogenase: adhE.
cis-3-Chloroallyl aldehyde <=> cis-3-Chloroacrylic acid. cis-3-Chloroallyl aldehyde + H2O <=> cis-3-Chloroacrylic acid + 2 H+ (R05238, EC 1.2.1.3). Catalysed by aldehyde dehydrogenase (NAD+): V2W30_08160, V2W30_21745.
1-Hydroxymethylnaphthalene <=> 1-Naphthaldehyde. 1-Hydroxymethylnaphthalene + NAD+ <=> 1-Naphthaldehyde + NADH + H+ (R06917, EC 1.1.1.1). Catalysed by acetaldehyde dehydrogenase / alcohol dehydrogenase: adhE.
(2-Naphthyl)methanol <=> 2-Naphthaldehyde. (2-Naphthyl)methanol + NAD+ <=> 2-Naphthaldehyde + NADH + H+ (R06927, EC 1.1.1.1). Catalysed by acetaldehyde dehydrogenase / alcohol dehydrogenase: adhE.
alpha-Oxo-benzeneacetic acid <=> Benzaldehyde. alpha-Oxo-benzeneacetic acid <=> Benzaldehyde + CO2 (R01764, EC 4.1.1.7). Catalysed by benzoylformate decarboxylase: mdlC.
(2E)-3-[(3aS,4S,5R,7aS)-5-Hydroxy-7a-methyl-1-oxooctahydro-1H-inden-4-yl]prop-2-enoyl-CoA <=> 3-[(3aS,4S,5R,7aS)-5-Hydroxy-7a-methyl-1-oxooctahydro-1H-inden-4-yl]-3-hydroxypropanoyl-CoA. (2E)-3-[(3aS,4S,5R,7aS)-5-Hydroxy-7a-methyl-1-oxooctahydro-1H-inden-4-yl]prop-2-enoyl-CoA + H2O <=> 3-[(3aS,4S,5R,7aS)-5-Hydroxy-7a-methyl-1-oxooctahydro-1H-inden-4-yl]-3-hydroxypropanoyl-CoA (R13477, EC 4.2.1.-). Catalysed by enoyl-CoA hydratase: V2W30_08115.

## Modules complete in this genome
Ectoine biosynthesis, aspartate => ectoine (M00033)
Pentose phosphate pathway, oxidative phase, glucose-6P => ribulose-5P (M00006)
Pentose phosphate pathway, non-oxidative phase, fructose-6P => ribose-5P (M00007)
Assimilatory sulfate reduction, sulfate => H2S (M00176)
Dissimilatory nitrate reduction, nitrate => ammonia (M00530)
Phosphate acetyltransferase-acetate kinase pathway, acetyl-CoA => acetate (M00579)
